Cardiolipin Biosynthesis CL(i-15:0/18:2(9Z,11Z)/i-19:0/i-22:0) (SMP0324364, PW330052)

Organism: Mus musculus
Category: Metabolite Pathway / Metabolic
Propagated by homology from PW244198

Description:
Cardiolipin (CL) is an important component of the inner mitochondrial membrane where it constitutes about 20% of the total lipid composition. It is essential for the optimal function of numerous enzymes that are involved in mitochondrial energy metabolism (Wikipedia). Cardiolipin biosynthesis occurs mainly in the mitochondria, but there also exists an alternative synthesis route for CDP-diacylglycerol that takes place in the endoplasmic reticulum. This second route may supplement this pathway. All membrane-localized enzymes are coloured dark green in the image. First, dihydroxyacetone phosphate (or glycerone phosphate) from glycolysis is used by the cytosolic enzyme glycerol-3-phosphate dehydrogenase [NAD(+)] to synthesize sn-glycerol 3-phosphate. Second, the mitochondrial outer membrane enzyme glycerol-3-phosphate acyltransferase esterifies an acyl-group to the sn-1 position of sn-glycerol 3-phosphate to form 1-acyl-sn-glycerol 3-phosphate (lysophosphatidic acid or LPA). Third, the enzyme 1-acyl-sn-glycerol-3-phosphate acyltransferase converts LPA into phosphatidic acid (PA or 1,2-diacyl-sn-glycerol 3-phosphate) by esterifying an acyl-group to the sn-2 position of the glycerol backbone. PA is then transferred to the inner mitochondrial membrane to continue cardiolipin synthesis. Fourth, magnesium-dependent phosphatidate cytidylyltransferase catalyzes the conversion of PA into CDP-diacylglycerol. Fifth, CDP-diacylglycerol--glycerol-3-phosphate 3-phosphatidyltransferase synthesizes phosphatidylglycerophosphate (PGP). Sixth, phosphatidylglycerophosphatase and protein-tyrosine phosphatase dephosphorylates PGP to form phosphatidylglycerol (PG). Last, cardiolipin synthase catalyzes the synthesis of cardiolipin by transferring a phosphatidyl group from a second CDP-diacylglycerol to PG. It requires a divalent metal cation cofactor.

Reactions among these elements:
1. Dihydroxyacetone phosphate + NADH => Glycerol 3-phosphate + NAD; enzyme: Glycerol-3-phosphate dehydrogenase [NAD(+)], cytoplasmic (Gpd1)
2. Isopentadecanoyl-CoA + Glycerol 3-phosphate => Coenzyme A + LysoPA(i-15:0/0:0); enzyme: Glycerol-3-phosphate acyltransferase

Proteins:
Glycerol-3-phosphate dehydrogenase [NAD(+)], cytoplasmic (Gpd1, P13707); Glycerol-3-phosphate dehydrogenase [NAD(+)], cytoplasmic (Gpd1, Q5DTS5); 1-Acyl-sn-glycerol-3-phosphate acyltransferase epsilon (Agpat5, Q9D1E8); 1-acyl-sn-glycerol-3-phosphate acyltransferase epsilon (Agpat5, Q8CGN6); Phosphatidate cytidylyltransferase 2 (Cds2, Q99L43); Phosphatidate cytidylyltransferase 2 (Cds2, Q6NSU1); CDP-diacylglycerol--glycerol-3-phosphate 3-phosphatidyltransferase, mitochondrial (Pgs1, Q8BHF7); CDP-diacylglycerol--glycerol-3-phosphate 3-phosphatidyltransferase, mitochondrial (Pgs1, Q8R4R7); Phosphatidylglycerophosphatase and protein-tyrosine phosphatase 1 (Ptpmt1, Q66GT5); Phosphatidylglycerophosphatase and protein-tyrosine phosphatase 1 (Ptpmt1, Q9D622); Glycerol-3-phosphate acyltransferase; Cardiolipin synthase

Genes in the diagram:
Gpam, Crls1

Metabolites:
(9Z,11Z)-Octadecadienoyl-CoA; CDP-DG(i-15:0/18:2(9Z,11Z)); CDP-DG(i-19:0/i-22:0); Coenzyme A; Cytidine monophosphate; Cytidine triphosphate; Dihydroxyacetone phosphate; Glycerol 3-phosphate; Hydrogen Ion; Isopentadecanoyl-CoA; LysoPA(i-15:0/0:0); NAD; NADH; PG(16:0/16:0); Phosphate; Pyrophosphate; Water

References:
PMID 3027100, PMID 3755721, PMID 3015943, PMID 1721057, PMID 16682971, PMID 16141072